Transport, periplasmatic in Escherichia coli 2 4168 (part 5 of 6)
Subsystem of AGORA2 Escherichia coli 2 4168, a genome-scale metabolic model of Escherichia coli 2 4168, version 2.01. It holds 1154 reactions.

771. D-Mannitol diffusion extracellular to periplasm (MNLtex)
   D-Mannitol [extracellular space] ⇌ D-Mannitol [periplasm]

772. mannitol transport via PEP:Pyr PTS, periplasmatic (MNLptspp)
   D-Mannitol [periplasm] + Phosphoenolpyruvate [cytosol] → D-Mannitol 1-phosphate [cytosol] + Pyruvate [cytosol]

773. 3-(n-Morpholino)Propanesulfonic Acid diffusion extracellular to periplasm (MOPStex)
   3-(n-Morpholino)Propanesulfonic Acid [extracellular space] ⇌ 3-(n-Morpholino)Propanesulfonic Acid [periplasm]

774. MOPS transport via ABC system, periplasmatic (MOPSabcpp)
   ATP [cytosol] + H2O [cytosol] + 3-(n-Morpholino)Propanesulfonic Acid [periplasm] → ADP [cytosol] + H+ [cytosol] + 3-(n-Morpholino)Propanesulfonic Acid [cytosol] + phosphate [cytosol]

775. Menaquinone 7 secretion, periplasmatic (MQN7tepp)
   Menaquinone 7 [cytosol] → Menaquinone 7 [periplasm]

776. Menaquinone 7 diffusion extracellular to periplasm (MQN7tex)
   Menaquinone 7 [extracellular space] ⇌ Menaquinone 7 [periplasm]

777. Morphine 3-Glucuronide diffusion extracellular to periplasm (MRPHN_3GLCtex)
   Morphine 3-Glucuronide [extracellular space] ⇌ Morphine 3-Glucuronide [periplasm]

778. Glucuronate transport in via proton symport Morphine 3-Glucuronide, periplasmatic (MRPHN_3GLCt2pp)
   H+ [periplasm] + Morphine 3-Glucuronide [periplasm] → H+ [cytosol] + Morphine 3-Glucuronide [cytosol]

779. Morphine 6-Glucuronide diffusion extracellular to periplasm (MRPHN_6GLCtex)
   Morphine 6-Glucuronide [extracellular space] ⇌ Morphine 6-Glucuronide [periplasm]

780. Glucuronate transport in via proton symport Morphine 6-Glucuronide, periplasmatic (MRPHN_6GLCt2pp)
   H+ [periplasm] + Morphine 6-Glucuronide [periplasm] → H+ [cytosol] + Morphine 6-Glucuronide [cytosol]

781. beta-glucuronidase reaction product export Morphine, periplasmatic (MRPHNtepp)
   Morphine [cytosol] → Morphine [periplasm]

782. Morphine diffusion extracellular to periplasm (MRPHNtex)
   Morphine [extracellular space] ⇌ Morphine [periplasm]

783. methanesulfonate diffusion extracellular to periplasm (MSO3tex)
   methanesulfonate [extracellular space] ⇌ methanesulfonate [periplasm]

784. methanesulfonate transport via ABC system (periplasm), periplasmatic (MSO3abcpp)
   ATP [cytosol] + H2O [cytosol] + methanesulfonate [periplasm] → ADP [cytosol] + H+ [cytosol] + methanesulfonate [cytosol] + phosphate [cytosol]

785. Transport of Thf, Extracellular , periplasmatic (MTHFTepp)
   5-Methyltetrahydrofolate [cytosol] → 5-Methyltetrahydrofolate [periplasm]

786. Metronidazole Beta-D-Glucuronide diffusion extracellular to periplasm (MTZ_GLCtex)
   Metronidazole Beta-D-Glucuronide [extracellular space] ⇌ Metronidazole Beta-D-Glucuronide [periplasm]

787. Glucuronate transport in via proton symport Metronidazole Beta-D-Glucuronide, periplasmatic (MTZ_GLCt2pp)
   H+ [periplasm] + Metronidazole Beta-D-Glucuronide [periplasm] → H+ [cytosol] + Metronidazole Beta-D-Glucuronide [cytosol]

788. beta-glucuronidase reaction product export Metronidazole, periplasmatic (MTZtepp)
   Metronidazole [cytosol] → Metronidazole [periplasm]

789. Metronidazole diffusion extracellular to periplasm (MTZtex)
   Metronidazole [extracellular space] ⇌ Metronidazole [periplasm]

790. Sodium diffusion extracellular to periplasm (NA1tex)
   Sodium [extracellular space] ⇌ Sodium [periplasm]

791. Nicotinic acid transport by proton symport reversible, periplasmatic (NACt2rpp)
   H+ [cytosol] + Nicotinate [cytosol] ⇌ H+ [periplasm] + Nicotinate [periplasm]

792. Nicotinate diffusion extracellular to periplasm (NACtex)
   Nicotinate [extracellular space] ⇌ Nicotinate [periplasm]

793. Sodium Proton Antiporter (H:Na Is 1:1), periplasmatic (NAt3_1pp)
   H+ [periplasm] + Sodium [cytosol] ⇌ H+ [cytosol] + Sodium [periplasm]

794. Nicotinamide transport by proton symport reversible, periplasmatic (NCAMt2rpp)
   H+ [cytosol] + Nicotinamide [cytosol] ⇌ H+ [periplasm] + Nicotinamide [periplasm]

795. Nicotinamide diffusion extracellular to periplasm (NCAMtex)
   Nicotinamide [extracellular space] ⇌ Nicotinamide [periplasm]

796. Nitrosochloramphenicol diffusion extracellular to periplasm (NCHLPHNCLtex)
   Nitrosochloramphenicol [extracellular space] ⇌ Nitrosochloramphenicol [periplasm]

797. Transport of Ammonium ion, periplasmatic (NH4tbpp)
   Ammonium [periplasm] ⇌ Ammonium [cytosol]

798. Ammonium diffusion extracellular to periplasm (NH4tex)
   Ammonium [extracellular space] ⇌ Ammonium [periplasm]

799. NMN diffusion extracellular to periplasm (NMNtex)
   NMN [extracellular space] ⇌ NMN [periplasm]

800. NMN permease, periplasmatic (NMNPpp)
   NMN [periplasm] → NMN [cytosol]

801. Nitrite diffusion extracellular to periplasm (NO2tex)
   Nitrite [extracellular space] ⇌ Nitrite [periplasm]

802. nitrite transport in via proton symport, reversible, periplasmatic (NO2t2rpp)
   H+ [periplasm] + Nitrite [periplasm] ⇌ H+ [cytosol] + Nitrite [cytosol]

803. nitrate transport in via nitrite antiport, periplasmatic (NO3t7pp)
   Nitrite [cytosol] + Nitrate [periplasm] → Nitrite [periplasm] + Nitrate [cytosol]

804. Nitrate diffusion extracellular to periplasm (NO3tex)
   Nitrate [extracellular space] ⇌ Nitrate [periplasm]

805. nitrate transport via ABC system, periplasmatic (NO3abcpp), EC 3.6.3.26
   ATP [cytosol] + H2O [cytosol] + Nitrate [periplasm] → ADP [cytosol] + H+ [cytosol] + Nitrate [cytosol] + phosphate [cytosol]

806. Nisoldipine (M5) Glucuronide diffusion extracellular to periplasm (NSLDP_M5_GLCtex)
   Nisoldipine (M5) Glucuronide [extracellular space] ⇌ Nisoldipine (M5) Glucuronide [periplasm]

807. Glucuronate transport in via proton symport Nisoldipine (M5) Glucuronide, periplasmatic (NSLDP_M5_GLCt2pp)
   H+ [periplasm] + Nisoldipine (M5) Glucuronide [periplasm] → H+ [cytosol] + Nisoldipine (M5) Glucuronide [cytosol]

808. beta-glucuronidase reaction product export Nisoldipine (M5), periplasmatic (NSLDP_M5tepp)
   Nisoldipine (M5) [cytosol] → Nisoldipine (M5) [periplasm]

809. Nisoldipine (M5) diffusion extracellular to periplasm (NSLDP_M5tex)
   Nisoldipine (M5) [extracellular space] ⇌ Nisoldipine (M5) [periplasm]

810. Norverapamil Glucuronide diffusion extracellular to periplasm (NVERP_GLCtex)
   Norverapamil Glucuronide [extracellular space] ⇌ Norverapamil Glucuronide [periplasm]

811. Glucuronate transport in via proton symport Norverapamil Glucuronide, periplasmatic (NVERP_GLCt2pp)
   H+ [periplasm] + Norverapamil Glucuronide [periplasm] → H+ [cytosol] + Norverapamil Glucuronide [cytosol]

812. Norverapamil diffusion extracellular to periplasm (NVERPtex)
   Norverapamil [extracellular space] ⇌ Norverapamil [periplasm]

813. Nitrazepam, Benzalin, Neozepam diffusion extracellular to periplasm (NZPtex)
   Nitrazepam, Benzalin, Neozepam [extracellular space] ⇌ Nitrazepam, Benzalin, Neozepam [periplasm]

814. N-Hydroxylated Phenacetin Glucuronide diffusion extracellular to periplasm (N_OH_PHTN_GLCtex)
   N-Hydroxylated Phenacetin Glucuronide [extracellular space] ⇌ N-Hydroxylated Phenacetin Glucuronide [periplasm]

815. Glucuronate transport in via proton symport N-Hydroxylated Phenacetin Glucuronide, periplasmatic (N_OH_PHTN_GLCt2pp)
   N-Hydroxylated Phenacetin Glucuronide [periplasm] + H+ [periplasm] → N-Hydroxylated Phenacetin Glucuronide [cytosol] + H+ [cytosol]

816. beta-glucuronidase reaction product export N-Hydroxylated Phenacetin, periplasmatic (N_OH_PHTNtepp)
   N-Hydroxylated Phenacetin [cytosol] → N-Hydroxylated Phenacetin [periplasm]

817. N-Hydroxylated Phenacetin diffusion extracellular to periplasm (N_OH_PHTNtex)
   N-Hydroxylated Phenacetin [extracellular space] ⇌ N-Hydroxylated Phenacetin [periplasm]

818. O2 transport in via diffusion, periplasmatic (O2t5ipp)
   O2 [periplasm] → O2 [cytosol]

819. O2 diffusion extracellular to periplasm (O2tex)
   O2 [extracellular space] ⇌ O2 [periplasm]

820. octadecanoate (n-C18:0) diffusion extracellular to periplasm (OCDCAtex)
   octadecanoate (n-C18:0) [extracellular space] ⇌ octadecanoate (n-C18:0) [periplasm]

821. Octadecanoate transport via proton symport, periplasmatic (OCDCAt2pp)
   H+ [periplasm] + octadecanoate (n-C18:0) [periplasm] → H+ [cytosol] + octadecanoate (n-C18:0) [cytosol]

822. O-Desmethylepigalantamine Glucuronide diffusion extracellular to periplasm (ODSM_EGLTMN_GLCtex)
   O-Desmethylepigalantamine Glucuronide [extracellular space] ⇌ O-Desmethylepigalantamine Glucuronide [periplasm]

823. Glucuronate transport in via proton symport O-Desmethylepigalantamine Glucuronide, periplasmatic (ODSM_EGLTMN_GLCt2pp)
   H+ [periplasm] + O-Desmethylepigalantamine Glucuronide [periplasm] → H+ [cytosol] + O-Desmethylepigalantamine Glucuronide [cytosol]

824. beta-glucuronidase reaction product export O-Desmethylepigalantamine, periplasmatic (ODSM_EGLTMNtepp)
   O-Desmethylepigalantamine [cytosol] → O-Desmethylepigalantamine [periplasm]

825. O-Desmethylepigalantamine diffusion extracellular to periplasm (ODSM_EGLTMNtex)
   O-Desmethylepigalantamine [extracellular space] ⇌ O-Desmethylepigalantamine [periplasm]

826. O-Desmethylgalantamine Glucuronide diffusion extracellular to periplasm (ODSM_GLTMN_GLCtex)
   O-Desmethylgalantamine Glucuronide [extracellular space] ⇌ O-Desmethylgalantamine Glucuronide [periplasm]

827. Glucuronate transport in via proton symport O-Desmethylgalantamine Glucuronide, periplasmatic (ODSM_GLTMN_GLCt2pp)
   H+ [periplasm] + O-Desmethylgalantamine Glucuronide [periplasm] → H+ [cytosol] + O-Desmethylgalantamine Glucuronide [cytosol]

828. beta-glucuronidase reaction product export O-Desmethylgalantamine, periplasmatic (ODSM_GLTMNtepp)
   O-Desmethylgalantamine [cytosol] → O-Desmethylgalantamine [periplasm]

829. O-Desmethylgalantamine diffusion extracellular to periplasm (ODSM_GLTMNtex)
   O-Desmethylgalantamine [extracellular space] ⇌ O-Desmethylgalantamine [periplasm]

830. Etravarine Monohydroxylated Glucuronide (M7) diffusion extracellular to periplasm (OH_ETR_GLCtex)
   Etravarine Monohydroxylated Glucuronide (M7) [extracellular space] ⇌ Etravarine Monohydroxylated Glucuronide (M7) [periplasm]

831. Glucuronate transport in via proton symport Etravarine Monohydroxylated Glucuronide (M7), periplasmatic (OH_ETR_GLCt2pp)
   H+ [periplasm] + Etravarine Monohydroxylated Glucuronide (M7) [periplasm] → H+ [cytosol] + Etravarine Monohydroxylated Glucuronide (M7) [cytosol]

832. beta-glucuronidase reaction product export Etravarine Monohydroxylated (M1  M2  M3), periplasmatic (OH_ETRtepp)
   Etravarine Monohydroxylated (M1, M2, M3) [cytosol] → Etravarine Monohydroxylated (M1, M2, M3) [periplasm]

833. Etravarine Monohydroxylated (M1, M2, M3) diffusion extracellular to periplasm (OH_ETRtex)
   Etravarine Monohydroxylated (M1, M2, M3) [extracellular space] ⇌ Etravarine Monohydroxylated (M1, M2, M3) [periplasm]

834. Phenobarbital O-Glucuronide diffusion extracellular to periplasm (OH_PBL_GLCtex)
   Phenobarbital O-Glucuronide [extracellular space] ⇌ Phenobarbital O-Glucuronide [periplasm]

835. Glucuronate transport in via proton symport Phenobarbital O-Glucuronide, periplasmatic (OH_PBL_GLCt2pp)
   H+ [periplasm] + Phenobarbital O-Glucuronide [periplasm] → H+ [cytosol] + Phenobarbital O-Glucuronide [cytosol]

836. beta-glucuronidase reaction product export P-Hydroxyphenobarbital, periplasmatic (OH_PBLtepp)
   P-Hydroxyphenobarbital [cytosol] → P-Hydroxyphenobarbital [periplasm]

837. P-Hydroxyphenobarbital diffusion extracellular to periplasm (OH_PBLtex)
   P-Hydroxyphenobarbital [extracellular space] ⇌ P-Hydroxyphenobarbital [periplasm]

838. Oxalate secretion by diffusion, periplasmatic (OXAtepp)
   oxalate(2-) [cytosol] → oxalate(2-) [periplasm]

839. oxalate(2-) diffusion extracellular to periplasm (OXAtex)
   oxalate(2-) [extracellular space] ⇌ oxalate(2-) [periplasm]

840. phenylacetate diffusion extracellular to periplasm (PACtex)
   phenylacetate [extracellular space] ⇌ phenylacetate [periplasm]

841. phenylacetate transport in via proton symporter, periplasmatic (PACt2rpp)
   H+ [periplasm] + phenylacetate [periplasm] ⇌ H+ [cytosol] + phenylacetate [cytosol]

842. Lead diffusion extracellular to periplasm (PBtex)
   Lead [extracellular space] ⇌ Lead [periplasm]

843. Lead (Pb+2) ABC transporter, periplasmatic (PBtpp)
   ATP [cytosol] + H2O [cytosol] + Lead [cytosol] → ADP [cytosol] + H+ [cytosol] + Lead [periplasm] + phosphate [cytosol]

844. p-Cresol diffusion extracellular to periplasm (PCRESOLtex)
   p-Cresol [extracellular space] ⇌ p-Cresol [periplasm]

845. p-cresol transport via proton symport, periplasmatic (PCRESOLt2rpp)
   H+ [periplasm] + p-Cresol [periplasm] ⇌ H+ [cytosol] + p-Cresol [cytosol]

846. Protoheme diffusion extracellular to periplasm (PHEMEtex)
   Protoheme [extracellular space] ⇌ Protoheme [periplasm]

847. Heme transport via ABC system, periplasmatic (HEMEtipp)
   ATP [cytosol] + H2O [cytosol] + Protoheme [periplasm] → ADP [cytosol] + H+ [cytosol] + Protoheme [cytosol] + phosphate [cytosol]

848. L-phenylalanine diffusion extracellular to periplasm (PHE_Ltex)
   L-phenylalanine [extracellular space] ⇌ L-phenylalanine [periplasm]

849. L-phenylalanine transport via proton symport, periplasmatic (PHEt2pp)
   H+ [periplasm] + L-phenylalanine [periplasm] → H+ [cytosol] + L-phenylalanine [cytosol]

850. Transport of L-Phenylalanine  via Diffusion, periplasmatic (PHEtecpp)
   L-phenylalanine [periplasm] ⇌ L-phenylalanine [cytosol]

851. 3-(3-Hydroxyphenyl)Propionate Glucuronide diffusion extracellular to periplasm (PHPPA_GLCtex)
   3-(3-Hydroxyphenyl)Propionate Glucuronide [extracellular space] ⇌ 3-(3-Hydroxyphenyl)Propionate Glucuronide [periplasm]

852. Glucuronate transport in via proton symport 3-(3-Hydroxyphenyl)Propionate Glucuronide, periplasmatic (PHPPA_GLCt2pp)
   H+ [periplasm] + 3-(3-Hydroxyphenyl)Propionate Glucuronide [periplasm] → H+ [cytosol] + 3-(3-Hydroxyphenyl)Propionate Glucuronide [cytosol]

853. beta-glucuronidase reaction product export 3-(3-hydroxyphenyl)propionate, periplasmatic (PHPPAtepp)
   p-hydroxyphenylpropionic acid [cytosol] → p-hydroxyphenylpropionic acid [periplasm]

854. p-hydroxyphenylpropionic acid diffusion extracellular to periplasm (PHPPAtex)
   p-hydroxyphenylpropionic acid [extracellular space] ⇌ p-hydroxyphenylpropionic acid [periplasm]

855. Phenacetin Glucuronide diffusion extracellular to periplasm (PHTN_GLCtex)
   Phenacetin Glucuronide [extracellular space] ⇌ Phenacetin Glucuronide [periplasm]

856. Glucuronate transport in via proton symport Phenacetin Glucuronide, periplasmatic (PHTN_GLCt2pp)
   H+ [periplasm] + Phenacetin Glucuronide [periplasm] → H+ [cytosol] + Phenacetin Glucuronide [cytosol]

857. Pimelate diffusion extracellular to periplasm (PIMEtex)
   Pimelate [extracellular space] ⇌ Pimelate [periplasm]

858. pimelate transport via diffusion, reversible, periplasmatic (PIMEtrpp)
   Pimelate [periplasm] ⇌ Pimelate [cytosol]

859. phosphate transport via ABC system, periplasmatic (PIabcpp)
   ATP [cytosol] + H2O [cytosol] + phosphate [periplasm] → ADP [cytosol] + H+ [cytosol] + 2 phosphate [cytosol]

860. PIt6b irreversible, periplasmatic (PIt6bipp)
   H+ [periplasm] + phosphate [periplasm] → H+ [cytosol] + phosphate [cytosol]

861. PIt7ir, periplasmatic (PIt7irpp)
   3 Sodium [periplasm] + phosphate [periplasm] → 3 Sodium [cytosol] + phosphate [cytosol]

862. hydrogenphosphate diffusion extracellular to periplasm (PItex)
   phosphate [extracellular space] ⇌ phosphate [periplasm]

863. (R)-Pantothenate diffusion extracellular to periplasm (PNTO_Rtex)
   (R)-Pantothenate [extracellular space] ⇌ (R)-Pantothenate [periplasm]

864. Pantothenate sodium symporter, periplasmatic (PNTOt4pp)
   Sodium [periplasm] + (R)-Pantothenate [periplasm] → Sodium [cytosol] + (R)-Pantothenate [cytosol]

865. Propionate transport via proton symport reversible, periplasmatic (PPAt2rpp)
   H+ [cytosol] + Propionate [cytosol] ⇌ H+ [periplasm] + Propionate [periplasm]

866. propionate diffusion extracellular to periplasm (PPAtex)
   Propionate [extracellular space] ⇌ Propionate [periplasm]

867. Diphosphate exporter, periplasmatic (PPItepp)
   Diphosphate [cytosol] → Diphosphate [periplasm]

868. Diphosphate diffusion extracellular to periplasm (PPItex)
   Diphosphate [extracellular space] ⇌ Diphosphate [periplasm]

869. Phenylpropanoate diffusion extracellular to periplasm (PPPNtex)
   Phenylpropanoate [extracellular space] ⇌ Phenylpropanoate [periplasm]

870. 3-phenylpropionate transport via proton symport, reversible, periplasmatic (PPPNt2rpp)
   H+ [periplasm] + Phenylpropanoate [periplasm] ⇌ H+ [cytosol] + Phenylpropanoate [cytosol]

871. Probenecid Acyl Beta-D-Glucuronide diffusion extracellular to periplasm (PROB_GLCtex)
   Probenecid Acyl Beta-D-Glucuronide [extracellular space] ⇌ Probenecid Acyl Beta-D-Glucuronide [periplasm]

872. Glucuronate transport in via proton symport Probenecid Acyl Beta-D-Glucuronide, periplasmatic (PROB_GLCt2pp)
   H+ [periplasm] + Probenecid Acyl Beta-D-Glucuronide [periplasm] → H+ [cytosol] + Probenecid Acyl Beta-D-Glucuronide [cytosol]

873. beta-glucuronidase reaction product export Probenecid, periplasmatic (PROBtepp)
   Probenecid [cytosol] → Probenecid [periplasm]

874. Probenecid diffusion extracellular to periplasm (PROBtex)
   Probenecid [extracellular space] ⇌ Probenecid [periplasm]

875. Prontosil Glucuronide diffusion extracellular to periplasm (PRONT_GLCtex)
   Prontosil Glucuronide [extracellular space] ⇌ Prontosil Glucuronide [periplasm]

876. Glucuronate transport in via proton symport Prontosil Glucuronide, periplasmatic (PRONT_GLCt2pp)
   H+ [periplasm] + Prontosil Glucuronide [periplasm] → H+ [cytosol] + Prontosil Glucuronide [cytosol]

877. beta-glucuronidase reaction product export Prontosil, periplasmatic (PRONTtepp)
   Prontosil [cytosol] → Prontosil [periplasm]

878. Prontosil diffusion extracellular to periplasm (PRONTtex)
   Prontosil [extracellular space] ⇌ Prontosil [periplasm]

879. Propranolol Glucuronide diffusion extracellular to periplasm (PROPL_GLCtex)
   Propranolol Glucuronide [extracellular space] ⇌ Propranolol Glucuronide [periplasm]

880. Glucuronate transport in via proton symport Propranolol Glucuronide, periplasmatic (PROPL_GLCt2pp)
   H+ [periplasm] + Propranolol Glucuronide [periplasm] → H+ [cytosol] + Propranolol Glucuronide [cytosol]

881. beta-glucuronidase reaction product export Propranolol, periplasmatic (PROPLtepp)
   Propranolol [cytosol] → Propranolol [periplasm]

882. Propranolol diffusion extracellular to periplasm (PROPLtex)
   Propranolol [extracellular space] ⇌ Propranolol [periplasm]

883. L-proline diffusion extracellular to periplasm (PRO_Ltex)
   L-proline [extracellular space] ⇌ L-proline [periplasm]

884. Transport of Proline via Pat4, periplasmatic (PROPAT4tepp)
   L-proline [periplasm] ⇌ L-proline [cytosol]

885. L-proline transport via ABC system, periplasmatic (PROabcpp)
   ATP [cytosol] + H2O [cytosol] + L-proline [periplasm] → ADP [cytosol] + H+ [cytosol] + phosphate [cytosol] + L-proline [cytosol]

886. L proline transport in via proton symport, periplasmatic (PROt2pp)
   H+ [periplasm] + L-proline [periplasm] → H+ [cytosol] + L-proline [cytosol]

887. Na+/Proline-L Symporter, periplasmatic (PROt4pp)
   Sodium [periplasm] + L-proline [periplasm] → Sodium [cytosol] + L-proline [cytosol]

888. Paroxetine Mii Glucuronide diffusion extracellular to periplasm (PRX_MII_GLCtex)
   Paroxetine Mii Glucuronide [extracellular space] ⇌ Paroxetine Mii Glucuronide [periplasm]

889. Glucuronate transport in via proton symport Paroxetine Mii Glucuronide, periplasmatic (PRX_MII_GLCt2pp)
   H+ [periplasm] + Paroxetine Mii Glucuronide [periplasm] → H+ [cytosol] + Paroxetine Mii Glucuronide [cytosol]

890. beta-glucuronidase reaction product export Paroxetine Mii, periplasmatic (PRX_MIItepp)
   Paroxetine Mii [cytosol] → Paroxetine Mii [periplasm]

891. Paroxetine Mii diffusion extracellular to periplasm (PRX_MIItex)
   Paroxetine Mii [extracellular space] ⇌ Paroxetine Mii [periplasm]

892. Paroxetine Mi Glucuronide diffusion extracellular to periplasm (PRX_MI_GLCtex)
   Paroxetine Mi Glucuronide [extracellular space] ⇌ Paroxetine Mi Glucuronide [periplasm]

893. Glucuronate transport in via proton symport Paroxetine Mi Glucuronide, periplasmatic (PRX_MI_GLCt2pp)
   H+ [periplasm] + Paroxetine Mi Glucuronide [periplasm] → H+ [cytosol] + Paroxetine Mi Glucuronide [cytosol]

894. beta-glucuronidase reaction product export Paroxetine Mi, periplasmatic (PRX_MItepp)
   Paroxetine Mi [cytosol] → Paroxetine Mi [periplasm]

895. Paroxetine Mi diffusion extracellular to periplasm (PRX_MItex)
   Paroxetine Mi [extracellular space] ⇌ Paroxetine Mi [periplasm]

896. pitavastatin-glucuronide diffusion extracellular to periplasm (PTVSTGLUCtex)
   pitavastatin-glucuronide [extracellular space] ⇌ pitavastatin-glucuronide [periplasm]

897. Glucuronate transport in via proton symport pitavastatin-glucuronide, periplasmatic (PTVSTGLUCt2pp)
   H+ [periplasm] + pitavastatin-glucuronide [periplasm] → H+ [cytosol] + pitavastatin-glucuronide [cytosol]

898. beta-glucuronidase reaction product export pitavastatin, periplasmatic (PTVSTtepp)
   pitavastatin [cytosol] → pitavastatin [periplasm]

899. pitavastatin diffusion extracellular to periplasm (PTVSTtex)
   pitavastatin [extracellular space] ⇌ pitavastatin [periplasm]

900. pravastatin glucuronide diffusion extracellular to periplasm (PVSGLUCtex)
   pravastatin glucuronide [extracellular space] ⇌ pravastatin glucuronide [periplasm]

901. Glucuronate transport in via proton symport pravastatin glucuronide, periplasmatic (PVSGLUCt2pp)
   H+ [periplasm] + pravastatin glucuronide [periplasm] → H+ [cytosol] + pravastatin glucuronide [cytosol]

902. beta-glucuronidase reaction product export pravastatin, periplasmatic (PVStepp)
   pravastatin [cytosol] → pravastatin [periplasm]

903. pravastatin diffusion extracellular to periplasm (PVStex)
   pravastatin [extracellular space] ⇌ pravastatin [periplasm]

904. Pyridoxamine diffusion extracellular to periplasm (PYDAMtex)
   Pyridoxamine [extracellular space] ⇌ Pyridoxamine [periplasm]

905. Pyridoxamine transport via ECF transporter, periplasmatic (PYDAMabcpp)
   ATP [cytosol] + H2O [cytosol] + Pyridoxamine [periplasm] → ADP [cytosol] + H+ [cytosol] + phosphate [cytosol] + Pyridoxamine [cytosol]

906. Pyridoxine diffusion extracellular to periplasm (PYDXNtex)
   Pyridoxine [extracellular space] ⇌ Pyridoxine [periplasm]

907. Pyridoxine transport via ECF transporter, periplasmatic (PYDXNabcpp)
   ATP [cytosol] + H2O [cytosol] + Pyridoxine [periplasm] → ADP [cytosol] + H+ [cytosol] + phosphate [cytosol] + Pyridoxine [cytosol]

908. Pyridoxal diffusion extracellular to periplasm (PYDXtex)
   Pyridoxal [extracellular space] ⇌ Pyridoxal [periplasm]

909. Pyridoxal transport via ECF transporter, periplasmatic (PYDXabcpp)
   ATP [cytosol] + H2O [cytosol] + Pyridoxal [periplasm] → ADP [cytosol] + H+ [cytosol] + phosphate [cytosol] + Pyridoxal [cytosol]

910. Lactam N-Glucuronide Of R406 diffusion extracellular to periplasm (R406_GLCtex)
   Lactam N-Glucuronide Of R406 [extracellular space] ⇌ Lactam N-Glucuronide Of R406 [periplasm]

911. Glucuronate transport in via proton symport Lactam N-Glucuronide Of R406, periplasmatic (R406_GLCt2pp)
   H+ [periplasm] + Lactam N-Glucuronide Of R406 [periplasm] → H+ [cytosol] + Lactam N-Glucuronide Of R406 [cytosol]

912. beta-glucuronidase reaction product export R406, periplasmatic (R406tepp)
   R406 [cytosol] → R406 [periplasm]

913. R406 diffusion extracellular to periplasm (R406tex)
   R406 [extracellular space] ⇌ R406 [periplasm]

914. Glucuronide R529 diffusion extracellular to periplasm (R529_GLCtex)
   Glucuronide R529 [extracellular space] ⇌ Glucuronide R529 [periplasm]

915. Glucuronate transport in via proton symport Glucuronide R529, periplasmatic (R529_GLCt2pp)
   H+ [periplasm] + Glucuronide R529 [periplasm] → H+ [cytosol] + Glucuronide R529 [cytosol]

916. beta-glucuronidase reaction product export R529, periplasmatic (R529tepp)
   R529 [cytosol] → R529 [periplasm]

917. R529 diffusion extracellular to periplasm (R529tex)
   R529 [extracellular space] ⇌ R529 [periplasm]

918. R788 (Fostamatinib) diffusion extracellular to periplasm (R788tex)
   R788 (Fostamatinib) [extracellular space] ⇌ R788 (Fostamatinib) [periplasm]

919. regorafenib-N-?î?Ö-glucuronide diffusion extracellular to periplasm (REGFNB_GLCtex)
   regorafenib-N-ß-glucuronide [extracellular space] ⇌ regorafenib-N-ß-glucuronide [periplasm]

920. Glucuronate transport in via proton symport regorafenib-glucuronide, periplasmatic (REGFNB_GLCt2pp)
   H+ [periplasm] + regorafenib-N-ß-glucuronide [periplasm] → H+ [cytosol] + regorafenib-N-ß-glucuronide [cytosol]

921. beta-glucuronidase reaction product export regorafenib, periplasmatic (REGFNBtepp)
   Regorafenib [cytosol] → Regorafenib [periplasm]

922. Regorafenib diffusion extracellular to periplasm (REGFNBtex)
   Regorafenib [extracellular space] ⇌ Regorafenib [periplasm]

923. Repaglinide Acyl-Beta-D-Glucuronide diffusion extracellular to periplasm (REP_GLCtex)
   Repaglinide Acyl-Beta-D-Glucuronide [extracellular space] ⇌ Repaglinide Acyl-Beta-D-Glucuronide [periplasm]

924. Glucuronate transport in via proton symport Repaglinide Acyl-Beta-D-Glucuronide, periplasmatic (REP_GLCt2pp)
   H+ [periplasm] + Repaglinide Acyl-Beta-D-Glucuronide [periplasm] → H+ [cytosol] + Repaglinide Acyl-Beta-D-Glucuronide [cytosol]

925. beta-glucuronidase reaction product export Repaglinide, periplasmatic (REPtepp)
   Repaglinide [cytosol] → Repaglinide [periplasm]

926. Repaglinide diffusion extracellular to periplasm (REPtex)
   Repaglinide [extracellular space] ⇌ Repaglinide [periplasm]

927. Riboflavin diffusion extracellular to periplasm (RIBFLVtex)
   Riboflavin [extracellular space] ⇌ Riboflavin [periplasm]

928. riboflavin transport in via proton symport reversible, periplasmatic (RIBFLVt2rpp)
   H+ [periplasm] + Riboflavin [periplasm] ⇌ H+ [cytosol] + Riboflavin [cytosol]

929. D-ribose diffusion extracellular to periplasm (RIB_Dtex)
   D-ribose [extracellular space] ⇌ D-ribose [periplasm]

930. D-ribose transport via ABC system, periplasmatic (RIBabcpp), EC 3.6.3.17
   ATP [cytosol] + H2O [cytosol] + D-ribose [periplasm] → ADP [cytosol] + H+ [cytosol] + phosphate [cytosol] + D-ribose [cytosol]

931. D-ribose transport out via ABC system, periplasmatic (RIBABCtepp)
   ATP [cytosol] + H2O [cytosol] + D-ribose [cytosol] → ADP [cytosol] + H+ [cytosol] + phosphate [cytosol] + D-ribose [periplasm]

932. SKF 104557 Carbamyl Glucuronide diffusion extracellular to periplasm (RPN_104557_CB_GLCtex)
   SKF 104557 Carbamyl Glucuronide [extracellular space] ⇌ SKF 104557 Carbamyl Glucuronide [periplasm]

933. Glucuronate transport in via proton symport SKF 104557 Carbamyl Glucuronide, periplasmatic (RPN_104557_CB_GLCt2pp)
   H+ [periplasm] + SKF 104557 Carbamyl Glucuronide [periplasm] → H+ [cytosol] + SKF 104557 Carbamyl Glucuronide [cytosol]

934. beta-glucuronidase reaction product export SKF 104557  (N-Despropyl Ropinirole), periplasmatic (RPN_104557tepp)
   SKF 104557 (N-Despropyl Ropinirole) [cytosol] → SKF 104557 (N-Despropyl Ropinirole) [periplasm]

935. SKF 104557  (N-Despropyl Ropinirole) diffusion extracellular to periplasm (RPN_104557tex)
   SKF 104557 (N-Despropyl Ropinirole) [extracellular space] ⇌ SKF 104557 (N-Despropyl Ropinirole) [periplasm]

936. SKF 96990 Glucuronide diffusion extracellular to periplasm (RPN_96990_GLCtex)
   SKF 96990 Glucuronide [extracellular space] ⇌ SKF 96990 Glucuronide [periplasm]

937. Glucuronate transport in via proton symport SKF 96990 Glucuronide, periplasmatic (RPN_96990_GLCt2pp)
   H+ [periplasm] + SKF 96990 Glucuronide [periplasm] → H+ [cytosol] + SKF 96990 Glucuronide [cytosol]

938. beta-glucuronidase reaction product export SKF 96990, periplasmatic (RPN_96990tepp)
   SKF 96990 [cytosol] → SKF 96990 [periplasm]

939. SKF 96990 diffusion extracellular to periplasm (RPN_96990tex)
   SKF 96990 [extracellular space] ⇌ SKF 96990 [periplasm]

940. SKF 89124 Glucuronide diffusion extracellular to periplasm (RPN_OH_GLCtex)
   SKF 89124 Glucuronide [extracellular space] ⇌ SKF 89124 Glucuronide [periplasm]

941. Glucuronate transport in via proton symport SKF 89124 Glucuronide, periplasmatic (RPN_OH_GLCt2pp)
   H+ [periplasm] + SKF 89124 Glucuronide [periplasm] → H+ [cytosol] + SKF 89124 Glucuronide [cytosol]

942. beta-glucuronidase reaction product export Hydroxy Ropinirole, periplasmatic (RPN_OHtepp)
   Hydroxy Ropinirole [cytosol] → Hydroxy Ropinirole [periplasm]

943. Hydroxy Ropinirole diffusion extracellular to periplasm (RPN_OHtex)
   Hydroxy Ropinirole [extracellular space] ⇌ Hydroxy Ropinirole [periplasm]

944. rosuvastatin-glucuronide diffusion extracellular to periplasm (RSVGLUCtex)
   rosuvastatin-glucuronide [extracellular space] ⇌ rosuvastatin-glucuronide [periplasm]

945. Glucuronate transport in via proton symport rosuvastatin-glucuronide, periplasmatic (RSVGLUCt2pp)
   H+ [periplasm] + rosuvastatin-glucuronide [periplasm] → H+ [cytosol] + rosuvastatin-glucuronide [cytosol]

946. beta-glucuronidase reaction product export rosuvastatin, periplasmatic (RSVtepp)
   rosuvastatin [cytosol] → rosuvastatin [periplasm]

947. rosuvastatin diffusion extracellular to periplasm (RSVtex)
   rosuvastatin [extracellular space] ⇌ rosuvastatin [periplasm]

948. R-6-Hydroxywarfarin Glucuronate diffusion extracellular to periplasm (R_6OH_WARF_GLCtex)
   R-6-Hydroxywarfarin Glucuronate [extracellular space] ⇌ R-6-Hydroxywarfarin Glucuronate [periplasm]

949. Glucuronate transport in via proton symport R-6-Hydroxywarfarin Glucuronate, periplasmatic (R_6OH_WARF_GLCt2pp)
   R-6-Hydroxywarfarin Glucuronate [periplasm] + H+ [periplasm] → R-6-Hydroxywarfarin Glucuronate [cytosol] + H+ [cytosol]

950. beta-glucuronidase reaction product export R-6-Hydroxywarfarin, periplasmatic (R_6OH_WARFtepp)
   R-6-Hydroxywarfarin [cytosol] → R-6-Hydroxywarfarin [periplasm]

951. R-6-Hydroxywarfarin diffusion extracellular to periplasm (R_6OH_WARFtex)
   R-6-Hydroxywarfarin [extracellular space] ⇌ R-6-Hydroxywarfarin [periplasm]

952. R-7-Hydroxy Warfarin Glucuronate diffusion extracellular to periplasm (R_7OH_WARF_GLCtex)
   R-7-Hydroxy Warfarin Glucuronate [extracellular space] ⇌ R-7-Hydroxy Warfarin Glucuronate [periplasm]

953. Glucuronate transport in via proton symport R-7-Hydroxy Warfarin Glucuronate, periplasmatic (R_7OH_WARF_GLCt2pp)
   R-7-Hydroxy Warfarin Glucuronate [periplasm] + H+ [periplasm] → R-7-Hydroxy Warfarin Glucuronate [cytosol] + H+ [cytosol]

954. beta-glucuronidase reaction product export R-7-Hydroxywarfarin, periplasmatic (R_7OH_WARFtepp)
   R-7-Hydroxywarfarin [cytosol] → R-7-Hydroxywarfarin [periplasm]

955. R-7-Hydroxywarfarin diffusion extracellular to periplasm (R_7OH_WARFtex)
   R-7-Hydroxywarfarin [extracellular space] ⇌ R-7-Hydroxywarfarin [periplasm]

956. R-8-Hydroxywarfarin Glucuronate diffusion extracellular to periplasm (R_8OH_WARF_GLCtex)
   R-8-Hydroxywarfarin Glucuronate [extracellular space] ⇌ R-8-Hydroxywarfarin Glucuronate [periplasm]

957. Glucuronate transport in via proton symport R-8-Hydroxywarfarin Glucuronate, periplasmatic (R_8OH_WARF_GLCt2pp)
   R-8-Hydroxywarfarin Glucuronate [periplasm] + H+ [periplasm] → R-8-Hydroxywarfarin Glucuronate [cytosol] + H+ [cytosol]

958. beta-glucuronidase reaction product export R-8-Hydroxywarfarin, periplasmatic (R_8OH_WARFtepp)
   R-8-Hydroxywarfarin [cytosol] → R-8-Hydroxywarfarin [periplasm]

959. R-8-Hydroxywarfarin diffusion extracellular to periplasm (R_8OH_WARFtex)
   R-8-Hydroxywarfarin [extracellular space] ⇌ R-8-Hydroxywarfarin [periplasm]

960. Salicin diffusion extracellular to periplasm (SALCNtex)
   Salicin [extracellular space] ⇌ Salicin [periplasm]

961. salicin transport via PEP:Pyr PTS, periplasmatic (SALCptspp)
   Phosphoenolpyruvate [cytosol] + Salicin [periplasm] → Pyruvate [cytosol] + Salicin 6-phosphate [cytosol]

962. D-glucitol diffusion extracellular to periplasm (SBT_Dtex)
   D-glucitol [extracellular space] ⇌ D-glucitol [periplasm]

963. D sorbitol transport via PEPPyr PTS, periplasmatic (SBTptspp)
   Phosphoenolpyruvate [cytosol] + D-glucitol [periplasm] → Pyruvate [cytosol] + D-Sorbitol 6-phosphate [cytosol]

964. beta-glucuronidase reaction product export Sb-611855 (Intermediate Of M3), periplasmatic (SB_611855tepp)
   Sb-611855 (Intermediate Of M3) [cytosol] → Sb-611855 (Intermediate Of M3) [periplasm]

965. Sb-611855 (Intermediate Of M3) diffusion extracellular to periplasm (SB_611855tex)
   Sb-611855 (Intermediate Of M3) [extracellular space] ⇌ Sb-611855 (Intermediate Of M3) [periplasm]

966. beta-glucuronidase reaction product export Sb_Y (Intermediate Of M4), periplasmatic (SB_Ytepp)
   Sb_Y (Intermediate Of M4) [cytosol] → Sb_Y (Intermediate Of M4) [periplasm]

967. Sb_Y (Intermediate Of M4) diffusion extracellular to periplasm (SB_Ytex)
   Sb_Y (Intermediate Of M4) [extracellular space] ⇌ Sb_Y (Intermediate Of M4) [periplasm]

968. SCH 488128 diffusion extracellular to periplasm (SCH_488128tex)
   SCH 488128 [extracellular space] ⇌ SCH 488128 [periplasm]

969. Glucuronate transport in via proton symport SCH 488128, periplasmatic (SCH_488128t2pp)
   H+ [periplasm] + SCH 488128 [periplasm] → H+ [cytosol] + SCH 488128 [cytosol]

970. SCH 57871 Glucuronide diffusion extracellular to periplasm (SCH_57871_GLCtex)
   SCH 57871 Glucuronide [extracellular space] ⇌ SCH 57871 Glucuronide [periplasm]

971. Glucuronate transport in via proton symport SCH 57871 Glucuronide, periplasmatic (SCH_57871_GLCt2pp)
   H+ [periplasm] + SCH 57871 Glucuronide [periplasm] → H+ [cytosol] + SCH 57871 Glucuronide [cytosol]